Pathway: Nitrogen cycle - Streptomyces laculatispora
KEGG pathway slai01310
Organism: Streptomyces laculatispora (Prokaryotes > Bacteria > Actinomycetota > Streptomyces)
Projected from a reference pathway through KEGG orthologs, so not all of it need apply to this organism.
Only part of this genome's gene assignments is listed here.
Class: Pathway map

This map is essentially the same as map00910 Nitrogen metabolism, but an emphasis here is how chemical compounds are transformed as a biogeochemical cycle and how different microorganisms are involved in specific transformation processes represented by KEGG module M numbers. They include: nitrogen fixation of converting atmospheric nitrogen to ammonia by diazotrophs, such as Rhizobium and Klebsiella, nitrification or oxidation of ammonia to nitrite and nitrate by denitrifying bacteria, such as Nitrosospira, denitrification or reduction of nitrate ultimately to molecular nitrogen by denitrifying bacteria, such as Pseudomonas, dissimilatory nitrate reduction from nitrate to ammonia by many bacteria including Enterobacteria, and annamox or anaerobic ammonium oxidation for conversion of nitrite and ammonium ion directly to molecular nitrogen by certain Planctomycetota. In the nitrogen cycle, eukaryotes are involved only in the energy-consuming assimilatory nitrate reduction. More details of organism groups responsible for each transformation step can be viewed from Taxonomy mapping.

Reactions:
- Nitrate => Nitrite. Nitrite + Acceptor + H2O <=> Nitrate + Reduced acceptor (R00798, EC 1.7.99.-). Catalysed by assimilatory nitrate reductase catalytic subunit: P8A22_22965.
